Psychrobacter_sp_S7_bc06_testmultiplegenomes (TheMEMOLab/SalmonMicrobialGenomeAtlas_SMGA): Aminosugar metabolism
Organism: an organism or community that the file does not name
7 reactions and 8 genes.

reaction | equation | compartment | EC | gene rule | PMID
N-acetylneuraminate synthase | N-acetyl-D-mannosamine + H2O + Phosphoenolpyruvate → N-acetylneuraminate + phosphate | cytosol | - | Psychrobacter_sp._S7_bc06__testmultiplegenomes.RAST.CDS.1157 | -
CMP Sialic Acid Synthase | N-acetylneuraminate + CTP → CMP-N-acetyl-beta-neuraminate(2-) + Diphosphate | cytosol | - | Psychrobacter_sp._S7_bc06__testmultiplegenomes.RAST.CDS.1155 | -
Hexosaminidase | N,N-diacetylchitobiose + H2O ⇌ 2 N-acetyl-D-glucosamine | cytosol | 3.2.1.52 | Psychrobacter_sp._S7_bc06__testmultiplegenomes.RAST.CDS.333 | -
Glutamine-Fructose-6-Phosphate Transaminase | D-Fructose 6-phosphate + L-glutamine → D-Glucosamine 6-phosphate + L-glutamate | cytosol | 2.6.1.16 | Psychrobacter_sp._S7_bc06__testmultiplegenomes.RAST.CDS.2597 | -
UDP-N-Acetylglucosamine Diphosphorylase | N-Acetyl-D-glucosamine 1-phosphate + H+ + UTP → Diphosphate + UDP-N-acetyl-alpha-D-glucosamine(2-) | cytosol | 2.7.7.23 | Psychrobacter_sp._S7_bc06__testmultiplegenomes.RAST.CDS.2596 and Psychrobacter_sp._S7_bc06__testmultiplegenomes.RAST.CDS.2596 | -
UDP-N-acetylglucosamine acyltransferase | (R)-3-Hydroxytetradecanoyl-[acyl-carrier protein] + UDP-N-acetyl-alpha-D-glucosamine(2-) ⇌ acyl carrier protein + UDP-3-O-(3-hydroxytetradecanoyl)-N-acetylglucosamine | cytosol | 2.3.1.129 | Psychrobacter_sp._S7_bc06__testmultiplegenomes.RAST.CDS.779 or Psychrobacter_sp._S7_bc06__testmultiplegenomes.RAST.CDS.589 | -
UDP-N-acetylglucosamine 1-carboxyvinyltransferase (EC 2.5.1.7) | Phosphoenolpyruvate + UDP-N-acetyl-alpha-D-glucosamine(2-) ⇌ phosphate + UDP-N-acetyl-3-O-(1-carboxyvinyl)-D-glucosamine | cytosol | 2.5.1.7 | Psychrobacter_sp._S7_bc06__testmultiplegenomes.RAST.CDS.2358 | -

Genes: Psychrobacter_sp._S7_bc06__testmultiplegenomes.RAST.CDS.1157, Psychrobacter_sp._S7_bc06__testmultiplegenomes.RAST.CDS.333, Psychrobacter_sp._S7_bc06__testmultiplegenomes.RAST.CDS.1155, Psychrobacter_sp._S7_bc06__testmultiplegenomes.RAST.CDS.2597, Psychrobacter_sp._S7_bc06__testmultiplegenomes.RAST.CDS.779, Psychrobacter_sp._S7_bc06__testmultiplegenomes.RAST.CDS.589, Psychrobacter_sp._S7_bc06__testmultiplegenomes.RAST.CDS.2358, Psychrobacter_sp._S7_bc06__testmultiplegenomes.RAST.CDS.2596